A KEGG organism pathway
Organism: Pectobacterium wasabiae (Prokaryotes > Bacteria > Enterobacteria > Pectobacterium) (part 1 of 2)
Derived from the reference map by orthology, which does not show that the pathway is active here.

[Reaction sequence 1]
(1) beta-D-Glucose 6-phosphate <=> D-Glucono-1,5-lactone 6-phosphate. beta-D-Glucose 6-phosphate + NADP+ <=> D-Glucono-1,5-lactone 6-phosphate + NADPH + H+ (R02736, EC 1.1.1.363, 1.1.1.49). Catalysed by glucose-6-phosphate 1-dehydrogenase: A7983_17825. Alternatively: beta-D-Glucose 6-phosphate + NAD+ <=> D-Glucono-1,5-lactone 6-phosphate + NADH + H+ (R10907, EC 1.1.1.363). Catalysed by glucose-6-phosphate 1-dehydrogenase: A7983_17825.
(2) D-Glucono-1,5-lactone 6-phosphate <=> 6-Phospho-D-gluconate. D-Glucono-1,5-lactone 6-phosphate + H2O <=> 6-Phospho-D-gluconate (R02035, EC 3.1.1.31). Catalysed by 6-phosphogluconolactonase: A7983_13190, A7983_15575.
(3) 6-Phospho-D-gluconate <=> D-Ribulose 5-phosphate. 6-Phospho-D-gluconate + NADP+ <=> D-Ribulose 5-phosphate + CO2 + NADPH + H+ (R01528, EC 1.1.1.44). Catalysed by 6-phosphogluconate dehydrogenase: A7983_15735. Alternatively: 6-Phospho-D-gluconate + NAD+ <=> D-Ribulose 5-phosphate + CO2 + NADH + H+ (R10221, EC 1.1.1.343). Catalysed by 6-phosphogluconate dehydrogenase: A7983_15735.
(4) D-Ribulose 5-phosphate <=> D-Xylulose 5-phosphate (R01529, EC 5.1.3.1). Catalysed by ribulose-phosphate 3-epimerase: A7983_05415.
(5) From the product of step 3: D-Ribulose 5-phosphate <=> D-Ribose 5-phosphate. D-Ribose 5-phosphate <=> D-Ribulose 5-phosphate (R01056, EC 5.3.1.6). Catalysed by ribose 5-phosphate isomerase A: A7983_04445.
(6) D-Ribose 5-phosphate + D-Xylulose 5-phosphate <=> Sedoheptulose 7-phosphate + D-Glyceraldehyde 3-phosphate. Sedoheptulose 7-phosphate + D-Glyceraldehyde 3-phosphate <=> D-Ribose 5-phosphate + D-Xylulose 5-phosphate (R01641, EC 2.2.1.1). Catalysed by transketolase: A7983_04555, A7983_20585, A7983_20590.
(7) Sedoheptulose 7-phosphate + D-Glyceraldehyde 3-phosphate <=> D-Erythrose 4-phosphate + D-Fructose 6-phosphate (R08575, EC 2.2.1.2). Catalysed by transaldolase: A7983_04360.
(8) D-Erythrose 4-phosphate + D-Xylulose 5-phosphate <=> D-Fructose 6-phosphate + D-Glyceraldehyde 3-phosphate. D-Fructose 6-phosphate + D-Glyceraldehyde 3-phosphate <=> D-Erythrose 4-phosphate + D-Xylulose 5-phosphate (R01067, EC 2.2.1.1). Catalysed by transketolase: A7983_04555, A7983_20585, A7983_20590.
(9) D-Fructose 6-phosphate <=> alpha-D-Glucose 6-phosphate. alpha-D-Glucose 6-phosphate <=> D-Fructose 6-phosphate (R13199, EC 5.3.1.9). Catalysed by glucose-6-phosphate isomerase: A7983_04840.
(10) alpha-D-Glucose 6-phosphate <=> beta-D-Glucose 6-phosphate (R02739, EC 5.1.3.15, 5.3.1.9). Catalysed by glucose-6-phosphate 1-epimerase: A7983_18670; glucose-6-phosphate isomerase: A7983_04840.

[Reaction sequence 2]
(1) D-Galacturonate <=> D-Tagaturonate (R01983, EC 5.3.1.12). Catalysed by glucuronate isomerase: A7983_11100.
(2) D-Tagaturonate <=> D-Altronate. D-Altronate + NAD+ <=> D-Tagaturonate + NADH + H+ (R02555, EC 1.1.1.58). Catalysed by tagaturonate reductase: A7983_11105.
(3) D-Altronate <=> 2-Dehydro-3-deoxy-D-gluconate. D-Altronate <=> 2-Dehydro-3-deoxy-D-gluconate + H2O (R01540, EC 4.2.1.7). Catalysed by altronate hydrolase: A7983_11110.
(4) 2-Dehydro-3-deoxy-D-gluconate <=> 2-Dehydro-3-deoxy-6-phospho-D-gluconate. ATP + 2-Dehydro-3-deoxy-D-gluconate <=> ADP + 2-Dehydro-3-deoxy-6-phospho-D-gluconate (R01541, EC 2.7.1.45). Catalysed by 2-dehydro-3-deoxygluconokinase: A7983_07025.
(5) 2-Dehydro-3-deoxy-6-phospho-D-gluconate <=> Pyruvate + D-Glyceraldehyde 3-phosphate. 2-Dehydro-3-deoxy-6-phospho-D-gluconate <=> D-Glyceraldehyde 3-phosphate + Pyruvate (R05605, EC 4.1.2.14). Catalysed by 2-dehydro-3-deoxyphosphogluconate aldolase / (4S)-4-hydroxy-2-oxoglutarate aldolase: A7983_17830.

[Reaction sequence 3]
(1) Nitrate => Nitrite. Nitrite + Acceptor + H2O <=> Nitrate + Reduced acceptor (R00798, EC 1.7.99.-). Catalysed by nitrate reductase / nitrite oxidoreductase, alpha subunit: A7983_20170; nitrate reductase / nitrite oxidoreductase, beta subunit: A7983_20165; assimilatory nitrate reductase catalytic subunit: A7983_00675; nitrate reductase gamma subunit: A7983_20155; nitrate reductase (cytochrome): A7983_21310; nitrate reductase (cytochrome), electron transfer subunit: napB (A7983_21325). Alternatively: Nitrate + Hydroquinone <=> Nitrite + Quinone + H2O (R09497, EC 1.7.5.1). Catalysed by nitrate reductase / nitrite oxidoreductase, alpha subunit: A7983_20170; nitrate reductase / nitrite oxidoreductase, beta subunit: A7983_20165; nitrate reductase gamma subunit: A7983_20155. Alternatively: 2 Ferrocytochrome + Nitrate <=> 2 Ferricytochrome + Nitrite + H2O (R03071, EC 1.9.6.1). Catalysed by nitrate reductase (cytochrome): A7983_21310.
(2) Nitrite <=> Ammonia. Ammonia + 3 NAD+ + 2 H2O <=> Nitrite + 3 NADH + 3 H+ (R00787, EC 1.7.1.15, 1.7.1.4). Catalysed by nitrite reductase [NAD(P)H]: A7983_00680; nitrite reductase (NADH) large subunit: A7983_05365; nitrite reductase (NADH) small subunit: nirD (A7983_05370). Alternatively: Ammonia + 2 H2O + 6 Ferricytochrome c <=> Nitrite + 6 Ferrocytochrome c + 6 H+ (R05712, EC 1.7.2.2). Catalysed by nitrite reductase (cytochrome c-552): A7983_21415.

[Reaction sequence 4]
(1) Acetyl-CoA <=> Acetyl phosphate. Acetyl-CoA + Orthophosphate <=> CoA + Acetyl phosphate (R00230, EC 2.3.1.8). Catalysed by phosphate acetyltransferase: A7983_00940; putative phosphotransacetylase: A7983_05645.
(2) Acetyl phosphate <=> Acetate. ATP + Acetate <=> ADP + Acetyl phosphate (R00315, EC 2.7.2.1). Catalysed by acetate kinase: A7983_00935.

[Reaction sequence 5]
(1) Phosphoenolpyruvate + CO2 <=> Oxaloacetate. Orthophosphate + Oxaloacetate <=> H2O + Phosphoenolpyruvate + CO2 (R00345, EC 4.1.1.31). Catalysed by phosphoenolpyruvate carboxylase: A7983_08805.
(2) Oxaloacetate <=> (S)-Malate. (S)-Malate + NAD+ <=> Oxaloacetate + NADH + H+ (R00342, EC 1.1.1.37). Catalysed by malate dehydrogenase: A7983_11430.

[Reaction sequence 6 (genes listed for only part of it)]
(1) Acetyl-CoA <=> Pyruvate. 2 Reduced ferredoxin + Acetyl-CoA + CO2 + 2 H+ <=> 2 Oxidized ferredoxin + Pyruvate + CoA (R01196, EC 1.2.7.1). Catalysed by pyruvate-ferredoxin/flavodoxin oxidoreductase: A7983_12110. Alternatively: Pyruvate + CoA + Oxidized flavodoxin <=> Acetyl-CoA + CO2 + Reduced flavodoxin (R10866, EC 1.2.8.1). Catalysed by pyruvate-ferredoxin/flavodoxin oxidoreductase: A7983_12110.
(2) Pyruvate <=> Phosphoenolpyruvate. ATP + Pyruvate + H2O <=> AMP + Phosphoenolpyruvate + Orthophosphate (R00199, EC 2.7.9.2). Catalysed by pyruvate, water dikinase: A7983_21535.
(3) Phosphoenolpyruvate <=> Oxaloacetate. Reaction R00345 (A7983_08805), as in step 1 of reaction sequence 5.
(4) Oxaloacetate <=> (S)-Malate. Reaction R00342 (A7983_11430), as in step 2 of reaction sequence 5.
(5) (S)-Malate <=> Fumarate. (S)-Malate <=> Fumarate + H2O (R01082, EC 4.2.1.2). Catalysed by fumarate hydratase, class I: A7983_12410; fumarate hydratase, class II: A7983_19050.
(6) Fumarate <=> Succinate. Quinone + Succinate <=> Hydroquinone + Fumarate (R02164, EC 1.3.5.1). Catalysed by succinate dehydrogenase flavoprotein subunit: A7983_15265; succinate dehydrogenase iron-sulfur subunit: A7983_15270; succinate dehydrogenase cytochrome b subunit: A7983_15255; succinate dehydrogenase membrane anchor subunit: A7983_15260; succinate dehydrogenase flavoprotein subunit: A7983_04790; succinate dehydrogenase iron-sulfur subunit: A7983_04795; succinate dehydrogenase subunit C: A7983_04800; succinate dehydrogenase subunit D: A7983_04805.
(7) Succinate <=> Succinyl-CoA. ATP + Succinate + CoA <=> ADP + Orthophosphate + Succinyl-CoA (R00405, EC 6.2.1.5). Catalysed by succinyl-CoA synthetase alpha subunit: A7983_15290; succinyl-CoA synthetase beta subunit: A7983_15285.
(8) Succinyl-CoA <=> 2-Oxoglutarate. Reaction R01197. No gene is listed for this step.
(9) 2-Oxoglutarate <=> Isocitrate. Isocitrate + NADP+ <=> 2-Oxoglutarate + CO2 + NADPH + H+ (R00267, EC 1.1.1.42). Catalysed by isocitrate dehydrogenase: A7983_18250.
(10) Isocitrate <=> cis-Aconitate. Isocitrate <=> cis-Aconitate + H2O (R01900, EC 4.2.1.3). Catalysed by aconitate hydratase: A7983_20645; aconitate hydratase 2 / 2-methylisocitrate dehydratase: A7983_03735.
(11) cis-Aconitate <=> Citrate. Citrate <=> cis-Aconitate + H2O (R01325, EC 4.2.1.3). Catalysed by aconitate hydratase: A7983_20645; aconitate hydratase 2 / 2-methylisocitrate dehydratase: A7983_03735.
(12) Citrate <=> (3S)-Citryl-CoA. Reaction R01322. No gene is listed for this step.
(13) (3S)-Citryl-CoA <=> Oxaloacetate + Acetyl-CoA. Reaction R00354. No gene is listed for this step.

[Reaction sequence 7 (genes listed for only part of it)]
(1) CO2 + D-Ribulose 1,5-bisphosphate <=> 3-Phospho-D-glycerate. Reaction R00024. No gene is listed for this step.
(2) 3-Phospho-D-glycerate <=> 3-Phospho-D-glyceroyl phosphate. ATP + 3-Phospho-D-glycerate <=> ADP + 3-Phospho-D-glyceroyl phosphate (R01512, EC 2.7.2.3). Catalysed by phosphoglycerate kinase: A7983_04545.
(3) 3-Phospho-D-glyceroyl phosphate <=> D-Glyceraldehyde 3-phosphate. D-Glyceraldehyde 3-phosphate + Orthophosphate + NAD+ <=> 3-Phospho-D-glyceroyl phosphate + NADH + H+ (R01061, EC 1.2.1.12). Catalysed by glyceraldehyde 3-phosphate dehydrogenase (phosphorylating): A7983_18675.
(4) D-Glyceraldehyde 3-phosphate <=> Glycerone phosphate. Reaction R01015. No gene is listed for this step.
(5) D-Glyceraldehyde 3-phosphate + Glycerone phosphate <=> D-Fructose 1,6-bisphosphate. D-Fructose 1,6-bisphosphate <=> Glycerone phosphate + D-Glyceraldehyde 3-phosphate (R01068, EC 4.1.2.13). Catalysed by fructose-bisphosphate aldolase, class II: A7983_04540, A7983_09810.
(6) D-Fructose 1,6-bisphosphate <=> D-Fructose 6-phosphate. D-Fructose 1,6-bisphosphate + H2O <=> D-Fructose 6-phosphate + Orthophosphate (R00762, EC 3.1.3.11). Catalysed by fructose-1,6-bisphosphatase II: A7983_06675; fructose-1,6-bisphosphatase I: A7983_04610.
(7) D-Fructose 6-phosphate + D-Glyceraldehyde 3-phosphate <=> D-Erythrose 4-phosphate + D-Xylulose 5-phosphate. Reaction R01067 (A7983_04555, A7983_20585, A7983_20590), as in step 8 of reaction sequence 1.
(8) D-Erythrose 4-phosphate + Glycerone phosphate <=> Sedoheptulose 1,7-bisphosphate. Sedoheptulose 1,7-bisphosphate <=> Glycerone phosphate + D-Erythrose 4-phosphate (R01829, EC 4.1.2.13). Catalysed by fructose-bisphosphate aldolase, class II: A7983_04540, A7983_09810.
(9) From the product of step 7: D-Erythrose 4-phosphate + D-Fructose 6-phosphate <=> Sedoheptulose 7-phosphate + D-Glyceraldehyde 3-phosphate. Reaction R08575 (A7983_04360), as in step 7 of reaction sequence 1.
(10) From the product of step 8: Sedoheptulose 1,7-bisphosphate <=> Sedoheptulose 7-phosphate. Reaction R01845. No gene is listed for this step.
(11) Sedoheptulose 7-phosphate + D-Glyceraldehyde 3-phosphate <=> D-Ribose 5-phosphate + D-Xylulose 5-phosphate. Reaction R01641 (A7983_04555, A7983_20585, A7983_20590), as in step 6 of reaction sequence 1.
(12) D-Ribose 5-phosphate <=> D-Ribulose 5-phosphate. Reaction R01056 (A7983_04445), as in step 5 of reaction sequence 1.
(13) From the product of step 11: D-Xylulose 5-phosphate <=> D-Ribulose 5-phosphate. Reaction R01529 (A7983_05415), as in step 4 of reaction sequence 1.
(14) D-Ribulose 5-phosphate <=> D-Ribulose 1,5-bisphosphate. Reaction R01523. No gene is listed for this step.

[Reaction sequence 8 (genes listed for only part of it)]
(1) Glycine <=> L-Serine. 5,10-Methylenetetrahydrofolate + Glycine + H2O <=> Tetrahydrofolate + L-Serine (R00945, EC 2.1.2.1). Catalysed by glycine hydroxymethyltransferase: A7983_02095.
(2) L-Serine <=> Hydroxypyruvate. Reaction R00588. No gene is listed for this step.
(3) Hydroxypyruvate <=> D-Glycerate. D-Glycerate + NAD+ <=> Hydroxypyruvate + NADH + H+ (R01388, EC 1.1.1.29, 1.1.1.81). Catalysed by glycerate dehydrogenase: A7983_16910; glyoxylate/hydroxypyruvate/2-ketogluconate reductase: A7983_08290.
(4) D-Glycerate <=> 2-Phospho-D-glycerate. D-Glycerate + ATP <=> 2-Phospho-D-glycerate + ADP (R08572, EC 2.7.1.165). Catalysed by glycerate 2-kinase: A7983_02860.
(5) 2-Phospho-D-glycerate <=> Phosphoenolpyruvate. 2-Phospho-D-glycerate <=> Phosphoenolpyruvate + H2O (R00658, EC 4.2.1.11). Catalysed by enolase 1/2/3: A7983_02830.
(6) Phosphoenolpyruvate <=> Oxaloacetate. Reaction R00345 (A7983_08805), as in step 1 of reaction sequence 5.
(7) Oxaloacetate <=> (S)-Malate. Reaction R00342 (A7983_11430), as in step 2 of reaction sequence 5.
(8) (S)-Malate <=> L-Malyl-CoA. Reaction R01256. No gene is listed for this step.
(9) L-Malyl-CoA <=> Glyoxylate. Reaction R00473. No gene is listed for this step.
(10) Glyoxylate <=> Glycine. Reaction R00588. No gene is listed for this step.

[Reaction sequence 9 (genes listed for only part of it)]
(1) Ascorbate <=> L-Ascorbate 6-phosphate. Protein N(pi)-phospho-L-histidine + Ascorbate <=> Protein histidine + L-Ascorbate 6-phosphate (R07671, EC 2.7.1.194). Catalysed by ascorbate PTS system EIIA or EIIAB component: cmtB (A7983_11255); ascorbate PTS system EIIB component: A7983_11260; ascorbate PTS system EIIC component: A7983_11265.
(2) L-Ascorbate 6-phosphate <=> 3-Dehydro-L-gulonate 6-phosphate. Reaction R07677. No gene is listed for this step.
(3) 3-Dehydro-L-gulonate 6-phosphate <=> L-Xylulose 5-phosphate. 3-Dehydro-L-gulonate 6-phosphate + H+ <=> L-Xylulose 5-phosphate + CO2 (R07125, EC 4.1.1.85). Catalysed by 3-dehydro-L-gulonate-6-phosphate decarboxylase: sgbH (A7983_04520).
(4) L-Xylulose 5-phosphate <=> L-Ribulose 5-phosphate. L-Ribulose 5-phosphate <=> L-Xylulose 5-phosphate (R03244, EC 5.1.3.22). Catalysed by L-ribulose-5-phosphate 3-epimerase: A7983_04525.
(5) L-Ribulose 5-phosphate <=> D-Xylulose 5-phosphate (R05850, EC 5.1.3.4). Catalysed by L-ribulose-5-phosphate 4-epimerase: A7983_04530, A7983_20540.

[Reaction sequence 10 (genes listed for only part of it)]
(1) L-Aspartate <=> 4-Phospho-L-aspartate. ATP + L-Aspartate <=> ADP + 4-Phospho-L-aspartate (R00480, EC 2.7.2.4). Catalysed by aspartate kinase: A7983_04845; bifunctional aspartokinase / homoserine dehydrogenase 1: A7983_04380; bifunctional aspartokinase / homoserine dehydrogenase 2: A7983_06580.
(2) 4-Phospho-L-aspartate <=> L-Aspartate 4-semialdehyde. L-Aspartate 4-semialdehyde + Orthophosphate + NADP+ <=> 4-Phospho-L-aspartate + NADPH + H+ (R02291, EC 1.2.1.11). Catalysed by aspartate-semialdehyde dehydrogenase: A7983_05835.
(3) L-Aspartate 4-semialdehyde <=> L-2,4-Diaminobutanoate. L-Glutamate + L-Aspartate 4-semialdehyde <=> 2-Oxoglutarate + L-2,4-Diaminobutanoate (R06977, EC 2.6.1.76). Catalysed by diaminobutyrate-2-oxoglutarate transaminase: A7983_19130.
(4) L-2,4-Diaminobutanoate <=> N(gamma)-Acetyldiaminobutyrate. Reaction R06978. No gene is listed for this step.
(5) N(gamma)-Acetyldiaminobutyrate <=> Ectoine. Reaction R06979. No gene is listed for this step.

[Reaction sequence 11 (genes listed for only part of it)]
(1) Sulfate <=> Adenylyl sulfate. ATP + Sulfate <=> Diphosphate + Adenylyl sulfate (R00529, EC 2.7.7.4). Catalysed by sulfate adenylyltransferase subunit 1: A7983_02730; sulfate adenylyltransferase subunit 2: A7983_02735.
(2) Adenylyl sulfate <=> 3'-Phosphoadenylyl sulfate. ATP + Adenylyl sulfate <=> ADP + 3'-Phosphoadenylyl sulfate (R00509, EC 2.7.1.25). Catalysed by adenylylsulfate kinase: A7983_02725.
(3) 3'-Phosphoadenylyl sulfate <=> Sulfite. Reaction R02021. No gene is listed for this step.
(4) Sulfite <=> Hydrogen sulfide. Hydrogen sulfide + 3 NADP+ + 3 H2O <=> Sulfite + 3 NADPH + 3 H+ (R00858, EC 1.8.1.2). Catalysed by sulfite reductase (NADPH) flavoprotein alpha-component: A7983_02755; sulfite reductase (NADPH) hemoprotein beta-component: A7983_02750.

[Further reactions]
* Acetyl-CoA <=> Malonyl-CoA. ATP + Acetyl-CoA + HCO3- <=> ADP + Orthophosphate + Malonyl-CoA (R00742, EC 6.4.1.2). Catalysed by acetyl-CoA carboxylase, biotin carboxylase subunit: A7983_09405; acetyl-CoA carboxylase carboxyl transferase subunit alpha: A7983_13990; acetyl-CoA carboxylase carboxyl transferase subunit beta: A7983_01020; acetyl-CoA carboxylase biotin carboxyl carrier protein: A7983_09410.
* 3-Hydroxypropionyl-CoA <=> Propenoyl-CoA. 3-Hydroxypropionyl-CoA <=> Propenoyl-CoA + H2O (R03045, EC 4.2.1.17). Catalysed by 3-hydroxyacyl-CoA dehydrogenase / enoyl-CoA hydratase / 3-hydroxybutyryl-CoA epimerase: A7983_01140; 3-hydroxyacyl-CoA dehydrogenase / enoyl-CoA hydratase / 3-hydroxybutyryl-CoA epimerase / enoyl-CoA isomerase: A7983_09240.
* Propenoyl-CoA <=> Propanoyl-CoA. Propanoyl-CoA + NADP+ <=> Propenoyl-CoA + NADPH + H+ (R00919, EC 1.3.1.-). Catalysed by acrylyl-CoA reductase (NADPH): A7983_09440.
* Crotonoyl-CoA <=> (S)-3-Hydroxybutanoyl-CoA. (S)-3-Hydroxybutanoyl-CoA <=> Crotonoyl-CoA + H2O (R03026, EC 4.2.1.17). Catalysed by 3-hydroxyacyl-CoA dehydrogenase / enoyl-CoA hydratase / 3-hydroxybutyryl-CoA epimerase: A7983_01140; 3-hydroxyacyl-CoA dehydrogenase / enoyl-CoA hydratase / 3-hydroxybutyryl-CoA epimerase / enoyl-CoA isomerase: A7983_09240.
* (S)-3-Hydroxybutanoyl-CoA <=> Acetoacetyl-CoA. (S)-3-Hydroxybutanoyl-CoA + NAD+ <=> Acetoacetyl-CoA + NADH + H+ (R01975, EC 1.1.1.35). Catalysed by 3-hydroxyacyl-CoA dehydrogenase / enoyl-CoA hydratase / 3-hydroxybutyryl-CoA epimerase: A7983_01140; 3-hydroxyacyl-CoA dehydrogenase / enoyl-CoA hydratase / 3-hydroxybutyryl-CoA epimerase / enoyl-CoA isomerase: A7983_09240.
* Acetoacetyl-CoA <=> Acetyl-CoA. 2 Acetyl-CoA <=> CoA + Acetoacetyl-CoA (R00238, EC 2.3.1.16, 2.3.1.9). Catalysed by acetyl-CoA C-acetyltransferase: A7983_14855; acetyl-CoA acyltransferase: A7983_01145, fadA (A7983_09235).
* 2-Hydroxymuconate <=> gamma-Oxalocrotonate (R03966, EC 5.3.2.6). Catalysed by 4-oxalocrotonate tautomerase: A7983_12230, A7983_19120.
* Acetaldehyde <=> Acetyl-CoA. Acetaldehyde + CoA + NAD+ <=> Acetyl-CoA + NADH + H+ (R00228, EC 1.2.1.10). Catalysed by acetaldehyde dehydrogenase / alcohol dehydrogenase: A7983_18775.
* 2-Hydroxy-5-methyl-cis,cis-muconate <=> 2-Oxo-5-methyl-cis-muconate (R05389, EC 5.3.2.6). Catalysed by 4-oxalocrotonate tautomerase: A7983_12230, A7983_19120.
* Oxaloacetate + Acetyl-CoA <=> Citrate. Citrate + CoA <=> Acetyl-CoA + H2O + Oxaloacetate (R00351, EC 2.3.3.1). Catalysed by citrate synthase: A7983_05560, A7983_15250.
* Isocitrate <=> Oxalosuccinate. Isocitrate + NADP+ <=> Oxalosuccinate + NADPH + H+ (R01899, EC 1.1.1.42). Catalysed by isocitrate dehydrogenase: A7983_18250.
* Oxalosuccinate <=> 2-Oxoglutarate. Oxalosuccinate <=> 2-Oxoglutarate + CO2 (R00268, EC 1.1.1.42). Catalysed by isocitrate dehydrogenase: A7983_18250.
* 2-Oxoglutarate <=> L-Glutamate. L-Glutamate + NADP+ + H2O <=> 2-Oxoglutarate + Ammonia + NADPH + H+ (R00248, EC 1.4.1.13, 1.4.1.4). Catalysed by glutamate dehydrogenase (NADP+): A7983_08025; glutamate synthase (NADPH) large chain: A7983_09685; glutamate synthase (NADPH) small chain: A7983_09680.
* 5-Oxopentanoate <=> Glutarate. 5-Oxopentanoate + NAD+ + H2O <=> Glutarate + NADH + H+ (R02401, EC 1.2.1.20). Catalysed by succinate-semialdehyde dehydrogenase / glutarate-semialdehyde dehydrogenase: gabD (A7983_20065).
* L-Lysine <=> D-Lysine (R00460, EC 5.1.1.10). Catalysed by amino-acid racemase: A7983_14910.
* (R)-2-Hydroxyglutarate <=> 2-Oxoglutarate (R13036, EC 1.1.-.-). Catalysed by (R)-2-hydroxyglutarate dehydrogenase: A7983_21515.
* 5-Carboxy-2-pentenoyl-CoA <=> (3S)-3-Hydroxyadipyl-CoA. 5-Carboxy-2-pentenoyl-CoA + H2O <=> (3S)-3-Hydroxyadipyl-CoA (R06942, EC 4.2.1.17). Catalysed by 3-hydroxyacyl-CoA dehydrogenase / enoyl-CoA hydratase / 3-hydroxybutyryl-CoA epimerase: A7983_01140; 3-hydroxyacyl-CoA dehydrogenase / enoyl-CoA hydratase / 3-hydroxybutyryl-CoA epimerase / enoyl-CoA isomerase: A7983_09240.
* (3S)-3-Hydroxyadipyl-CoA <=> 3-Oxoadipyl-CoA. (3S)-3-Hydroxyadipyl-CoA + NAD+ <=> 3-Oxoadipyl-CoA + NADH + H+ (R06941, EC 1.1.1.35). Catalysed by 3-hydroxyacyl-CoA dehydrogenase / enoyl-CoA hydratase / 3-hydroxybutyryl-CoA epimerase: A7983_01140; 3-hydroxyacyl-CoA dehydrogenase / enoyl-CoA hydratase / 3-hydroxybutyryl-CoA epimerase / enoyl-CoA isomerase: A7983_09240.
* 3-Oxoadipyl-CoA <=> Succinyl-CoA. Succinyl-CoA + Acetyl-CoA <=> CoA + 3-Oxoadipyl-CoA (R00829, EC 2.3.1.16). Catalysed by acetyl-CoA acyltransferase: A7983_01145, fadA.
* Acetate <=> Acetyl-CoA. ATP + Acetate + CoA <=> AMP + Diphosphate + Acetyl-CoA (R00235, EC 6.2.1.1). Catalysed by acetyl-CoA synthetase: A7983_12000.
* CO2 <=> Formate. CO2 + Hydrogen <=> Formate (R12754, EC 1.17.98.5). Catalysed by formate dehydrogenase (hydrogenase) / hydrogen-dependent carbon dioxide reductase: A7983_22600.
* 10-Formyltetrahydrofolate <=> 5,10-Methenyltetrahydrofolate. 5,10-Methenyltetrahydrofolate + H2O <=> 10-Formyltetrahydrofolate + H+ (R01655, EC 3.5.4.9). Catalysed by methylenetetrahydrofolate dehydrogenase (NADP+) / methenyltetrahydrofolate cyclohydrolase: A7983_01570.
* 5,10-Methenyltetrahydrofolate <=> 5,10-Methylenetetrahydrofolate. 5,10-Methylenetetrahydrofolate + NADP+ <=> 5,10-Methenyltetrahydrofolate + NADPH (R01220, EC 1.5.1.5). Catalysed by methylenetetrahydrofolate dehydrogenase (NADP+) / methenyltetrahydrofolate cyclohydrolase: A7983_01570.
* 5,10-Methylenetetrahydrofolate <=> 5-Methyltetrahydrofolate. 5-Methyltetrahydrofolate + NAD+ <=> 5,10-Methylenetetrahydrofolate + NADH + H+ (R07168, EC 1.5.1.54). Catalysed by methylenetetrahydrofolate reductase (NADH): A7983_06545.
* Cadaverine <=> 5-Aminopentanal. Cadaverine + 2-Oxoglutarate <=> 5-Aminopentanal + L-Glutamate (R12214, EC 2.6.1.82). Catalysed by putrescine aminotransferase: A7983_10610, A7983_22455.
* 5-Aminopentanal <=> 5-Aminopentanoate. 5-Aminopentanal + NAD+ + H2O <=> 5-Aminopentanoate + NADH + H+ (R12215, EC 1.2.1.19). Catalysed by aminobutyraldehyde dehydrogenase: A7983_22460.
* (2R)-3-Sulfolactate <=> 3-Sulfopyruvate. (2R)-3-Sulfolactate + NAD+ <=> 3-Sulfopyruvate + NADH + H+ (R07136, EC 1.1.1.37). Catalysed by malate dehydrogenase: A7983_11430.
* D-Galactonate <=> 2-Dehydro-3-deoxy-D-galactonate. D-Galactonate <=> 2-Dehydro-3-deoxy-D-galactonate + H2O (R03033, EC 4.2.1.6). Catalysed by galactonate dehydratase: A7983_00565, A7983_07305.
* 3-Oxopropanoate <=> Acetyl-CoA. 3-Oxopropanoate + CoA + NAD+ <=> Acetyl-CoA + CO2 + NADH + H+ (R00705, EC 1.2.1.18, 1.2.1.27). Catalysed by malonate-semialdehyde dehydrogenase (acetylating) / methylmalonate-semialdehyde dehydrogenase: A7983_15795.
* 3-Oxopropanoate <=> Acetyl-CoA. 3-Oxopropanoate + CoA + NADP+ <=> Acetyl-CoA + CO2 + NADPH + H+ (R00706, EC 1.2.1.18). Catalysed by malonate-semialdehyde dehydrogenase (acetylating) / methylmalonate-semialdehyde dehydrogenase: A7983_15795.
* D-Fructose 6-phosphate <=> D-Fructose 1,6-bisphosphate. ATP + D-Fructose 6-phosphate <=> ADP + D-Fructose 1,6-bisphosphate (R00756, EC 2.7.1.11). Catalysed by 6-phosphofructokinase 1: A7983_06795.
* 6-Phospho-D-gluconate <=> 2-Dehydro-3-deoxy-6-phospho-D-gluconate. 6-Phospho-D-gluconate <=> 2-Dehydro-3-deoxy-6-phospho-D-gluconate + H2O (R02036, EC 4.2.1.12). Catalysed by phosphogluconate dehydratase: A7983_21595.
* Oxaloacetate <=> Phosphoenolpyruvate. ATP + Oxaloacetate <=> ADP + Phosphoenolpyruvate + CO2 (R00341, EC 4.1.1.49). Catalysed by phosphoenolpyruvate carboxykinase (ATP): A7983_05495.
* (S)-Malate <=> Pyruvate + CO2. (S)-Malate + NADP+ <=> Pyruvate + CO2 + NADPH + H+ (R00216, EC 1.1.1.40). Catalysed by malate dehydrogenase (oxaloacetate-decarboxylating)(NADP+): A7983_12240.
* Nitrite <=> Ammonia. Ammonia + 3 NADP+ + 2 H2O <=> Nitrite + 3 NADPH + 3 H+ (R00789, EC 1.7.1.4). Catalysed by nitrite reductase [NAD(P)H]: A7983_00680.
* (Z)-But-2-ene-1,2,3-tricarboxylate <=> (2S,3R)-3-Hydroxybutane-1,2,3-tricarboxylate. (2S,3R)-3-Hydroxybutane-1,2,3-tricarboxylate <=> (Z)-But-2-ene-1,2,3-tricarboxylate + H2O (R04425, EC 4.2.1.99). Catalysed by aconitate hydratase 2 / 2-methylisocitrate dehydratase: A7983_03735.
* Acetaldehyde <=> Acetate. Acetaldehyde + NADP+ + H2O <=> Acetate + NADPH + H+ (R00711, EC 1.2.1.-). Catalysed by aldehyde dehydrogenase: A7983_08365.
* Ethylene glycol <=> Glycolaldehyde. Ethylene glycol + NAD+ <=> Glycolaldehyde + NADH + H+ (R01781, EC 1.1.1.77). Catalysed by lactaldehyde reductase: A7983_11690.
* Glycolaldehyde <=> Glycolate. Glycolaldehyde + NAD+ + H2O <=> Glycolate + NADH + H+ (R01333, EC 1.2.1.21). Catalysed by lactaldehyde dehydrogenase / glycolaldehyde dehydrogenase: A7983_08480.
* Glycolate <=> Glyoxylate. Glycolate + NADP+ <=> Glyoxylate + NADPH + H+ (R00465, EC 1.1.1.79). Catalysed by glyoxylate/hydroxypyruvate/2-ketogluconate reductase: A7983_08290.
* Glycolate <=> Glyoxylate. Glycolate + NAD+ <=> Glyoxylate + NADH + H+ (R00717, EC 1.1.1.29). Catalysed by glycerate dehydrogenase: A7983_16910.
* (S)-Malate <=> Glyoxylate. (S)-Malate + CoA <=> Acetyl-CoA + H2O + Glyoxylate (R00472, EC 2.3.3.9). Catalysed by malate synthase: A7983_04895.
* Pyruvate <=> Phosphoenolpyruvate. ATP + Pyruvate <=> ADP + Phosphoenolpyruvate (R00200, EC 2.7.1.40). Catalysed by pyruvate kinase: A7983_03200, A7983_17815, A7983_21460.
* Phosphoenolpyruvate <=> 3-Phosphonopyruvate (R00661, EC 5.4.2.9). Catalysed by phosphoenolpyruvate phosphomutase: A7983_10780.
* Pyruvate <=> Acetyl-CoA. Pyruvate + CoA + NAD+ <=> Acetyl-CoA + CO2 + NADH + H+ (R00209, EC 1.2.1.104). Catalysed by pyruvate dehydrogenase E1 component: A7983_03790; dihydrolipoyl dehydrogenase: A7983_03780; pyruvate dehydrogenase E2 component (dihydrolipoyllysine-residue acetyltransferase): aceF (A7983_03785).
* Pyruvate <=> Acetyl-CoA. Acetyl-CoA + Formate <=> CoA + Pyruvate (R00212, EC 2.3.1.54). Catalysed by formate C-acetyltransferase: A7983_17265.
* Succinate semialdehyde <=> Succinate. Succinate semialdehyde + NAD+ + H2O <=> Succinate + NADH + H+ (R00713, EC 1.2.1.16). Catalysed by succinate-semialdehyde dehydrogenase / glutarate-semialdehyde dehydrogenase: gabD.
* Succinate semialdehyde <=> Succinate. Succinate semialdehyde + NADP+ + H2O <=> Succinate + NADPH + H+ (R00714, EC 1.2.1.16, 1.2.1.79). Catalysed by succinate-semialdehyde dehydrogenase / glutarate-semialdehyde dehydrogenase: gabD.
* L-Glutamate <=> L-Glutamine. 2 L-Glutamate + NADP+ <=> L-Glutamine + 2-Oxoglutarate + NADPH + H+ (R00114, EC 1.4.1.13). Catalysed by glutamate synthase (NADPH) large chain: A7983_09685; glutamate synthase (NADPH) small chain: A7983_09680.
* 2-Oxoglutarate <=> Succinyl-CoA. 2-Oxoglutarate + CoA + NAD+ <=> Succinyl-CoA + CO2 + NADH + H+ (R08549, EC 1.2.1.105). Catalysed by 2-oxoglutarate dehydrogenase E1 component: A7983_15275; dihydrolipoyl dehydrogenase: A7983_03780; 2-oxoglutarate dehydrogenase E2 component (dihydrolipoamide succinyltransferase): A7983_15280.
* 4-Aminobutanoate <=> Succinate semialdehyde. 4-Aminobutanoate + 2-Oxoglutarate <=> Succinate semialdehyde + L-Glutamate (R01648, EC 2.6.1.19). Catalysed by 4-aminobutyrate aminotransferase: A7983_20070.
* L-Glutamate <=> L-Glutamyl-tRNA(Glu). tRNA(Glu) + L-Glutamate + ATP <=> L-Glutamyl-tRNA(Glu) + Diphosphate + AMP (R05578, EC 6.1.1.17). Catalysed by glutamyl-tRNA synthetase: A7983_02310.
* L-Glutamyl-tRNA(Glu) <=> (S)-4-Amino-5-oxopentanoate. L-Glutamyl-tRNA(Glu) + NADPH + H+ <=> (S)-4-Amino-5-oxopentanoate + tRNA(Glu) + NADP+ (R04109, EC 1.2.1.70). Catalysed by glutamyl-tRNA reductase: A7983_19385.

Name of this pathway: Microbial metabolism in diverse environments - Pectobacterium wasabiae
KEGG pathway pws01120
Class: Pathway map
